One subsystem of SRR9219897.asm1 (Gibbons-Lab/2021_microbiome_course_data), a genome-scale metabolic model of an organism or community that the file does not name: 8 reactions and 4 genes.
The model file names no subsystems; reactions are grouped by the subsystem or pathway that their identifiers have in BiGG, VMH, KEGG or MetaCyc, so a group may be only a fragment of its pathway.

- Carboxymycobactin T (R=8 carbon, final carbon is carboxyl group) [cytosol] + H+ [periplasm] -> Carboxymycobactin T (R=8 carbon, final carbon is carboxyl group) [periplasm] + H+ [cytosol]. Carboxymycobactin secretion  to periplasm, no gene assigned.
- Carboxymycobactin T (R=8 carbon, final carbon is carboxyl group) [periplasm] + H+ [periplasm] -> Carboxymycobactin T (R=8 carbon, final carbon is carboxyl group) [extracellular space] + H+ [cytosol]. Carboxymycobactin secretion  to extracellular, no gene assigned.
- ATP [cytosol] + Fe(III)dicitrate [periplasm] + H2O [cytosol] -> ADP [cytosol] + Fe(III)dicitrate [cytosol] + H+ [cytosol] + Phosphate [cytosol]. Iron transport from ferric dicitrate via ABC system  periplasm, encoded by k141_1359_65 or k141_1535_54 or (k141_1535_52 and k141_1535_54).
- 2 Citrate + Iron (Fe3+) <-> Fe(III)dicitrate in the cytosol. Ferric dicitrate chelation, spontaneous (no gene).
- Ferrypyoverdine P putida KT2440 specific [extracellular space] + H+ [periplasm] -> Ferrypyoverdine P putida KT2440 specific [periplasm] + H+ [cytosol]. Ferrypioverdine  Pputida specific  Ton dependent transport, no gene assigned.
- 2 Ferrypyoverdine P putida KT2440 specific + Reduced pyrroloquinoline-quinone <-> 2 Fe2+ + 2 H+ + Pyrroloquinoline-quinone + 2 Pyoverdine P putida specific in the periplasm. Ferrypyoverdine  dissociation reduction  Pputida specific, no gene assigned.
- ATP [cytosol] + H2O [cytosol] + Pyoverdine P putida specific [periplasm] -> ADP [cytosol] + H+ [cytosol] + Phosphate [cytosol] + Pyoverdine P putida specific [extracellular space]. Pyoverdine export system, encoded by k141_853_7.
- Iron (Fe3+) + Pyoverdine P putida specific <-> Ferrypyoverdine P putida KT2440 specific in the extracellular space. Ferripyoverdine complex formation  P putida KT2440 specific, spontaneous (no gene).

Subsystem: Iron uptake and metabolism